3,8-divinyl-chlorophyllide a biosynthesis I (aerobic, light-dependent) in an organism or community that the file does not name
Subsystem of output_orthofinder_from_ec042 (PaulineGHG/aucomana), a genome-scale metabolic model of an organism or community that the file does not name. It holds 4 reactions and 4 genes.

1. uroporphyrinogen decarboxylase
   uroporphyrinogen-III + 4 H+ → coproporphyrinogen III + 4 CO2  (cytosol)
   Genes: EcHS_A4231

2. coproporphyrinogen III oxidase
   coproporphyrinogen III + 2 H+ + dioxygen → protoporphyrinogen IX + 2 CO2 + 2 H2O  (cytosol)
   Genes: EcHS_A2573

3. protoporphyrinogen oxidase
   protoporphyrinogen IX + 3 dioxygen → protoporphyrin IX + 3 hydrogen peroxide  (cytosol)
   Genes: EcHS_A4073

4. Putative magnesium chelatase
   ATP + protoporphyrin IX + Mg2+ + H2O → 3 H+ + Mg-protoporphyrin + phosphate + ADP  (cytosol)
   Genes: EcHS_A3983

Genes: EcHS_A4073, EcHS_A2573, EcHS_A3983, EcHS_A4231